Beta oxidation of di-unsaturated fatty acids (n-6) (peroxisomal) in Homo sapiens
Subsystem of MDAMB_231 (SysBioChalmers/EnzymeConstrained_humanModels), a genome-scale metabolic model of Homo sapiens. It holds 19 reactions and 11 genes.

reaction | equation | compartment | EC | gene rule | PMID
HMR_3301 | linoleoyl-CoA + O2 → H2O2 + trans,cis,cis-2,9,12-octadecatrienoyl-CoA | peroxisome | 1.3.3.6 | ACOX3 or ACOX1 | 8973539, 10407780, 11356167
HMR_3302 | H2O + trans,cis,cis-2,9,12-octadecatrienoyl-CoA → (3S)-3-hydroxylinoleoyl-CoA | peroxisome | 4.2.1.17 | HADHA and EHHADH and ECI1 and ECI2 | 9920399, 10407780, 7923814, 9568246
HMR_3304 | (3S)-3-hydroxylinoleoyl-CoA + NAD+ → 3-oxolinoleoyl-CoA + H+ + NADH | peroxisome | 1.1.1.35, 1.1.1.211 | ACAA1 and EHHADH and HSD17B4 | 7846063
HMR_3305 | 3-oxolinoleoyl-CoA + CoA → acetyl-CoA + cis,cis-palmito-7,10-dienoyl-CoA | peroxisome | 2.3.1.16 | ACAA1 and MYO5B | 10407780, 9920399, 7923814, 9568246
HMR_3306 | cis,cis-palmito-7,10-dienoyl-CoA + O2 → H2O2 + trans,cis,cis-2,7,10-hexadecatrienoyl-CoA | peroxisome | 1.3.3.6 | ACOX3 or ACOX1 | 8973539, 10407780, 11356167
HMR_3307 | H2O + trans,cis,cis-2,7,10-hexadecatrienoyl-CoA → (3S)-3-hydroxy-cis,cis-palmito-7,10-dienoyl-CoA | peroxisome | 4.2.1.17 | HADHA and EHHADH and ECI1 and ECI2 | 9920399, 9568246, 7923814, 10407780, 7775433
HMR_3309 | (3S)-3-hydroxy-cis,cis-palmito-7,10-dienoyl-CoA + NAD+ → 3-oxo-cis,cis-7,10-hexadecadienoyl-CoA + H+ + NADH | peroxisome | 1.1.1.35, 1.1.1.211 | ACAA1 and EHHADH and HSD17B4 | 10407780, 7775433
HMR_3310 | 3-oxo-cis,cis-7,10-hexadecadienoyl-CoA + CoA → acetyl-CoA + cis,cis-myristo-5,8-dienoyl-CoA | peroxisome | 2.3.1.16 | ACAA1 and MYO5B | 10407780, 9568246, 7923814, 9920399, 7775433
HMR_3311 | cis,cis-myristo-5,8-dienoyl-CoA + O2 → H2O2 + trans-2-cis,cis-5,8-tetradecatrienoyl-CoA | peroxisome | 1.3.3.6 | ACOX3 or ACOX1 | 8973539, 10407780, 11356167
HMR_3312 | H2O + trans-2-cis,cis-5,8-tetradecatrienoyl-CoA → 3(S)-hydroxy-(5Z,8Z)-tetradecadienoyl-CoA | peroxisome | 4.2.1.17 | HADHA and EHHADH and ECI1 and ECI2 | 9920399, 10407780, 7923814, 9568246
HMR_3314 | 3(S)-hydroxy-(5Z,8Z)-tetradecadienoyl-CoA + NAD+ → 3-oxo-cis,cis-5,8-tetradecadienoyl-CoA + H+ + NADH | peroxisome | 1.1.1.35, 1.1.1.211 | ACAA1 and EHHADH and HSD17B4 | 11451959
HMR_3315 | 3-oxo-cis,cis-5,8-tetradecadienoyl-CoA + CoA → acetyl-CoA + cis,cis-3,6-dodecadienoyl-CoA | peroxisome | 2.3.1.16 | ACAA1 and MYO5B | 10407780, 9920399, 7923814, 9568246
HMR_3316 | cis,cis-3,6-dodecadienoyl-CoA + O2 → H2O2 + trans,cis-lauro-2,6-dienoyl-CoA | peroxisome | 5.3.3.8 | HADHA and EHHADH and ECI1 and ECI2 | 10407780
HMR_3317 | H2O + trans,cis-lauro-2,6-dienoyl-CoA → (3S)-3-hydroxydodec-cis-6-enoyl-CoA | peroxisome | 4.2.1.17 | HADHA and EHHADH and ECI1 and ECI2 | 9920399, 10407780, 7923814, 9568246
HMR_3319 | (3S)-3-hydroxydodec-cis-6-enoyl-CoA + NAD+ → 3-oxolaur-6-cis-enoyl-CoA + H+ + NADH | peroxisome | 1.1.1.35, 1.1.1.211 | ACAA1 and EHHADH and HSD17B4 | -
HMR_3320 | 3-oxolaur-6-cis-enoyl-CoA + CoA → 4-cis-decenoyl-CoA + acetyl-CoA | peroxisome | 2.3.1.16 | ACAA1 and MYO5B | 7923814, 9920399, 10407780, 9568246
HMR_3321: Acyl Coenzyme A Oxidase | 4-cis-decenoyl-CoA → 2-trans-4-cis-decadienoyl-CoA + 2 H+ | peroxisome | 1.3.3.6 | ACOX3 or ACOX1 | 8973539, 10407780, 11356167
HMR_3322: 2, 4-Dienoyl Coenzyme A Reductase (NADPH) | 2-trans-4-cis-decadienoyl-CoA + NAD+ → H+ + NADH + trans-3-decenoyl-CoA | peroxisome | 1.3.1.34 | DECR1 or DECR2 | 7775433, 11356164
HMR_3323 | (2E)-decenoyl-CoA ⇌ trans-3-decenoyl-CoA | peroxisome | 5.3.3.8 | HADHA and EHHADH and ECI1 and ECI2 | -

Genes: ACOX3, ACOX1, HADHA, EHHADH, ECI1, ECI2, ACAA1, HSD17B4, MYO5B, DECR1, DECR2